Alanine and aspartate metabolism;Glycine, serine and threonine metabolism in an organism or community that the file does not name
Subsystem of iRC1080_updated (Total-RD/BioModTool), a genome-scale metabolic model of an organism or community that the file does not name. It holds 3 reactions and 3 genes.

- L-Alanine + Glyoxylate -> Glycine + Pyruvate in the mitochondria. alanine---glyoxylate aminotransferase, encoded by CRv4_Au5.s3.g10803.t1.
- L-Alanine + Glyoxylate -> Glycine + Pyruvate in the glyoxysome. alanine---glyoxylate aminotransferase, glyoxysome, encoded by CRv4_Au5.s3.g10803.t1.
- 2-Oxoglutarate + L-Aspartate <-> L-Glutamate + Oxaloacetate in the chloroplast. aspartate aminotransferase, chloroplast (EC 2.6.1.1), encoded by CRv4_Au5.s2.g8757.t1 or CRv4_Au5.s2.g9246.t1.

Genes: CRv4_Au5.s3.g10803.t1, CRv4_Au5.s2.g8757.t1, CRv4_Au5.s2.g9246.t1